# Selenocompound metabolism - Escherichia coli K-12 BW2952
KEGG pathway ebw00450
Organism: Escherichia coli K-12 BW2952 (Prokaryotes > Bacteria > Enterobacteria > Escherichia)
Genes are placed on KEGG's reference pathway by orthology. The organism may not use every step.
Class: Metabolism > Metabolism of other amino acids

## Reactions
  L-Selenocysteine => L-Alanine + Hydrogen selenide. L-Selenocysteine + Reduced acceptor <=> Hydrogen selenide + L-Alanine + Acceptor (R03599, EC 4.4.1.16). Catalysed by cysteine desulfurase / selenocysteine lyase: sufS (BWG_1494).
  Hydrogen selenide => Selenophosphoric acid. ATP + Hydrogen selenide + H2O <=> AMP + Selenophosphoric acid + Orthophosphate (R03595, EC 2.7.9.3). Catalysed by selenide, water dikinase: selD (BWG_1577).
  L-Seryl-tRNA(Sec) + Selenophosphoric acid => L-Selenocysteinyl-tRNA(Sec). L-Seryl-tRNA(Sec) + Selenophosphoric acid <=> L-Selenocysteinyl-tRNA(Sec) + Orthophosphate (R08219, EC 2.9.1.1). Catalysed by L-seryl-tRNA(Ser) seleniumtransferase: selA (BWG_3281).
  Selenate => Adenylyl selenate. ATP + Selenate <=> Diphosphate + Adenylyl selenate (R04929, EC 2.7.7.4). Catalysed by sulfate adenylyltransferase subunit 1: cysN (BWG_2487); sulfate adenylyltransferase subunit 2: cysD (BWG_2488).
  L-Selenocysteine => L-Selenocystathionine. O-Phosphorylhomoserine + L-Selenocysteine <=> L-Selenocystathionine + Orthophosphate (R04944, EC 2.5.1.48). Catalysed by cystathionine gamma-synthase: metB (BWG_3608).
  L-Selenocystathionine => Selenohomocysteine. L-Selenocystathionine + H2O <=> Selenohomocysteine + Ammonia + Pyruvate (R04941, EC 4.4.1.13). Catalysed by cysteine-S-conjugate beta-lyase: metC (BWG_2722); cysteine-S-conjugate beta-lyase: malY (BWG_1436).
  Selenohomocysteine => L-Selenomethionine. Selenohomocysteine + 5-Methyltetrahydropteroyltri-L-glutamate <=> L-Selenomethionine + Tetrahydropteroyltri-L-glutamate (R09365, EC 2.1.1.13, 2.1.1.14). Catalysed by 5-methyltetrahydrofolate--homocysteine methyltransferase: metH (BWG_3675); 5-methyltetrahydropteroyltriglutamate--homocysteine methyltransferase: metE (BWG_3507).
  L-Selenomethionine => Selenomethionyl-tRNA(Met). ATP + L-Selenomethionine + tRNA(Met) <=> AMP + Diphosphate + Selenomethionyl-tRNA(Met) (R04773, EC 6.1.1.10). Catalysed by methionyl-tRNA synthetase: metG (BWG_1900).
  L-Selenocysteine => L-Selenocystathionine. O-Succinyl-L-homoserine + L-Selenocysteine <=> L-Selenocystathionine + Succinate (R04946, EC 2.5.1.48). Catalysed by cystathionine gamma-synthase: metB.
  Selenate => Selenite. Selenite + H2O + Ferricytochrome c <=> Selenate + Ferrocytochrome c (R07229, EC 1.97.1.9). Catalysed by Tat-targeted selenate reductase subunit YnfE: ynfE (BWG_1401); Tat-targeted selenate reductase subunit YnfF: ynfF (BWG_1402); putative selenate reductase: ygfK (BWG_2604); putative selenate reductase molybdopterin-binding subunit: xdhD (BWG_2607); putative selenate reductase FAD-binding subunit: ygfM (BWG_2606).
  Selenite => Hydrogen selenide. Hydrogen selenide + 3 NADP+ + 3 H2O <=> Selenite + 3 NADPH + 5 H+ (R03596, EC 1.8.1.9). Catalysed by thioredoxin reductase (NADPH): trxB (BWG_0740).
  Methylselenic acid => Methaneselenol. 2 NADPH + 2 H+ + Methylselenic acid <=> 2 NADP+ + 2 H2O + Methaneselenol (R09372, EC 1.8.1.9). Catalysed by thioredoxin reductase (NADPH): trxB.
